One subsystem of KBase model GCF_000092425.1, a genome-scale metabolic model of Truepera radiovictrix DSM 17093: 5 reactions and 7 genes.
The model file names no subsystems; reactions are grouped by the subsystem or pathway that their identifiers have in BiGG, VMH, KEGG or MetaCyc, so a group may be only a fragment of its pathway.

reaction | equation | compartment | EC | gene rule | PMID
Lactose galactohydrolase | H2O + LACT <-> D-Glucose + Galactose | cytosol | 3.2.1.108, 3.2.1.23 | TRAD_RS10095 and TRAD_RS03585 and TRAD_RS08565 | -
Amylomaltase (maltohexaose) | Maltose + Maltohexaose <-> D-Glucose + Maltoheptaose | cytosol | 2.4.1.25 | TRAD_RS03050 | -
Glycolate oxidase | Glycolate + Ubiquinone-8 <-> Glyoxalate + Ubiquinol-8 | cytosol | - | TRAD_RS07775 and TRAD_RS07770 and TRAD_RS07765 | -
Glycolate oxidase | Glycolate + Menaquinone 8 -> Glyoxalate + Menaquinol 8 | cytosol | - | TRAD_RS07775 and TRAD_RS07770 and TRAD_RS07765 | -
Glycolate oxidase | Glycolate + 2-Demethylmenaquinone 8 -> Glyoxalate + 2-Demethylmenaquinol 8 | cytosol | - | TRAD_RS07775 and TRAD_RS07770 and TRAD_RS07765 | -

Subsystem: Alternate Carbon Metabolism